Phosphatidylethanolamine Biosynthesis PE(14:0/18:4(6Z,9Z,12Z,15Z)) (SMP0071294, PW072310)

Organism: Mus musculus
Category: Metabolite Pathway / Metabolic
Propagated by homology from PW015939

Reactions
1. PC(14:0/18:4(6Z,9Z,12Z,15Z)) + L-Serine => PS(14:0/18:4(6Z,9Z,12Z,15Z)) + Choline; enzyme: Phosphatidylserine synthase 1 (Ptdss1); EC 2.7.8.-
2. Transport: PS(14:0/18:4(6Z,9Z,12Z,15Z)) [Endoplasmic Reticulum Membrane] => PS(14:0/18:4(6Z,9Z,12Z,15Z)) [Mitochondrial Inner Membrane]
3. PS(14:0/18:4(6Z,9Z,12Z,15Z)) => PE(14:0/18:4(6Z,9Z,12Z,15Z)) + Carbon dioxide; enzyme: Phosphatidylserine decarboxylase proenzyme, mitochondrial (Pisd)
4. Transport: PE(14:0/18:4(6Z,9Z,12Z,15Z)) [Endoplasmic Reticulum Membrane] => PE(14:0/18:4(6Z,9Z,12Z,15Z)) [Mitochondrial Inner Membrane]
5. Ethanolamine + Adenosine triphosphate => Adenosine diphosphate + Hydrogen Ion + O-Phosphoethanolamine; enzyme: Choline kinase alpha (Chka); EC 2.7.1.82
6. Cytidine triphosphate + O-Phosphoethanolamine => CDP-Ethanolamine + Pyrophosphate; enzyme: Ethanolamine-phosphate cytidylyltransferase (Pcyt2); EC 2.7.7.14
7. CDP-Ethanolamine + DG(14:0/18:4(6Z,9Z,12Z,15Z)/0:0) => Cytidine monophosphate + PE(14:0/18:4(6Z,9Z,12Z,15Z)); enzyme: Choline/ethanolaminephosphotransferase 1 (Cept1)

Linked pathways
Phosphatidylcholine Biosynthesis via PC(14:0/18:4(6Z,9Z,12Z,15Z))

Proteins
Phosphatidylserine synthase 1 (Ptdss1, Q99LH2); Ethanolamine-phosphate cytidylyltransferase (Pcyt2, Q922E4); Choline kinase alpha (Chka, O54804); Choline/ethanolaminephosphotransferase 1 (Cept1, Q8BGS7); Phosphatidylserine decarboxylase proenzyme, mitochondrial (Pisd, Q8BSF4)

Metabolites
Adenosine diphosphate; Adenosine triphosphate; CDP-Ethanolamine; Carbon dioxide; Choline; Cytidine monophosphate; Cytidine triphosphate; DG(14:0/18:4(6Z,9Z,12Z,15Z)/0:0); Ethanolamine; Hydrogen Ion; L-Serine; O-Phosphoethanolamine; PC(14:0/18:4(6Z,9Z,12Z,15Z)); PE(14:0/18:4(6Z,9Z,12Z,15Z)); PS(14:0/18:4(6Z,9Z,12Z,15Z)); Pyrophosphate

Summary
Phosphatidylethanolamines (PE) are a class of phospholipids that incorporate a phosphoric acid headgroup into a diacylglycerol backbone. They are the second most abundant phospholipid in eukaryotic cell membranes, and contrary to phosphatidylcholine, it is concentrated with phosphatidylserine in the cell membrane's inner leaflet. In the visualization, all enzymes that are dark green in colour are membrane-localized. The first pathway synthesizes phosphatidylethanolamine from ethanolamine via the Kennedy pathway. First, the cytosol-localized enzyme choline/ethanolamine kinase catalyzes the conversion of choline into phosphocholine. Second, choline-phosphate cytidylyltransferase, localized to the endoplasmic reticulum membrane, catalyzes the conversion of phosphocholine to CDP-choline. Last, choline/ethanolaminephosphotransferase catalyzes phosphatidylcholine biosynthesis from CDP-choline. It requires either magnesium or manganese ions as cofactors. Phosphatidylethanolamine is also synthesized from phosphatidylserine at the mitochondrial inner membrane by phosphatidylserine decarboxylase. Phosphatidylserine, itself, is synthesized using a base-exchange reaction with phosphatidylcholine. This reaction is catalyzed by phosphatidylserine synthase which is located in the endoplasmic reticulum membrane.

References
PMID 19468303, PMID 15489334, PMID 15161093, PMID 21183079, PMID 10432300, PMID 16141072, PMID 6862014